571.706 (emmamglass/ProbioticsAndWomensHealth), a genome-scale metabolic model of Klebsiella oxytoca: subsystems with one or two reactions
The model file names no subsystems; reactions are grouped by the subsystem or pathway that their identifiers have in BiGG, VMH, KEGG or MetaCyc, so a group may be only a fragment of its pathway.
Identifiers like hth:HTH_1654 are KEGG genes, often of other species, which seem to stand in for this genome's matching genes.

N-Glycan biosynthesis
- H+ + GDP-mannose + Dolichyl phosphate <=> Dolichyl phosphate D-mannose + GDP in the cytosol. GDPmannose:dolichyl-phosphate O-beta-D-mannosyltransferase (EC 2.4.1.83), encoded by hth:HTH_1654 or tlt:OCC_05049.

Biosynthesis of ansamycins
- ribose-5-phosphate + Aminofructose 6-phosphate <=> Iminoerythrose 4-phosphate + Sedoheptulose7-phosphate in the cytosol. 1-deoxy-1-imino-D-erythrose 4-phosphate synthase (EC 2.2.1.1), encoded by koe:A225_1841 or kox:KOX_13875 or kox:KOX_13880 or koc:AB185_15670 or kox:KOX_27035 or koc:AB185_11505 or senc:SEET0819_11050 or klw:DA718_18625 or kox:KOX_15945 or apv:Apar_0129 or kll:BJF97_20625.

Carbon fixation pathways in prokaryotes
- NADP + Propionyl-CoA <=> NADPH + Acrylyl-CoA + H+ in the cytosol. Propanoyl-Coa:Nadp+ 2-Oxidoreductase, Nucleus (EC 1.3.1.-, 1.3.1.84), encoded by koc:AB185_09690.

glycerol degradation V
- Phosphoenolpyruvate + Glycerone => Pyruvate + Glycerone-phosphate in the cytosol. Phosphoenolpyruvate:glycerone phosphotransferase (EC 2.7.1.121), encoded by kox:KOX_03180 or kox:KOX_03170 or frp:AX769_12110 or lne:FZC33_06400 or kox:KOX_03175 or rjg:CCGE525_31900 or sme:SM_b20312 or cfi:Celf_1487.

lactose degradation II
- 3-Ketolactose + H2O <=> 3-Keto-beta-D-galactose + beta-D-Glucose in the cytosol. 3-Ketolactose Hydrolase (EC 3.2.1.23), encoded by lrs:PX52LOC_03356 or grc:GI584_08315 or vbh:CMV30_06060 or kpnk:BN49_2708 or kll:BJF97_15605 or fpal:HYN49_04050 or vbh:CMV30_05015.

Caprolactam degradation
- N-Cyclohexylformamide + H+ <=> Cyclohexyl isocyanide + H2O in the cytosol. N-cyclohexylformamide hydro-lyase (EC 4.2.1.103), encoded by sqz:FQU76_29230 or avi:Avi_7628 or mlg:CWB41_14540 or pam:PANA_1582 or tgr:Tgr7_1680 or lrz:BJI69_17595 or htr:EPV75_06285.
- 2-Oxepanone + H2O => 6-Hydroxyhexanoate + H+ in the cytosol. epsilon-Caprolactone lactonohydrolase (EC 3.1.1.-, 3.1.1.17), encoded by palg:HFP57_06675 or kphy:AOZ06_24390 or lmoi:VV02_16325 or brs:S23_45340 or lmoi:VV02_08280.

cyanate degradation
- H+ + H2CO3 <=> H2O + CO2 in the cytosol. Carbonic acid hydro-lyase (EC 4.2.1.1), encoded by mrm:A7982_13556 or kox:KOX_04135 or kox:KOX_22245 or koe:A225_0939 or dey:HYN24_00520 or sur:STAUR_2177.

base-degraded thiamine salvage
- NH3 + Toxopyrimidine => (4-amino-2-methylpyrimidin-5-yl)methanaminium + H2O + H+ in the cytosol. 4-amino-5-aminomethyl-2-methylpyrimidine aminohydrolase (EC 3.5.99.2), encoded by kok:KONIH1_14430 or koc:AB185_22890.

molybdenum cofactor biosynthesis
- Molybdopterin + ATP <=> 5'-O-{[({[(5aR,8R,9aR)-2-amino-4-oxo-6-sulfanyl-7-sulfido-3,5,5a,8,9a,10-hexahydro-4H-pyrano[3,2-g]pteridin-8-yl]methoxy}phosphinato)oxy]phosphinato}adenosine + PPi in the cytosol. ATP:molybdopterin adenylyltransferase (EC 2.7.7.75), encoded by kox:KOX_10440 or rpne:NCTC8284_03738 or kox:KOX_14975.
- Molybdate + H+ + 5'-O-{[({[(5aR,8R,9aR)-2-amino-4-oxo-6-sulfanyl-7-sulfido-3,5,5a,8,9a,10-hexahydro-4H-pyrano[3,2-g]pteridin-8-yl]methoxy}phosphinato)oxy]phosphinato}adenosine <=> Mo-molybdopterin + H2O + AMP in the cytosol. Adenylyl-Molybdopterin:Molybdate Molybdate Transferase (Amp-Forming) (EC 2.10.1.1), encoded by asa:ASA_3090 or kll:BJF97_09645 or lxl:KDY119_02433 or ssal:SPISAL_00235 or iva:Isova_2221 or aai:AARI_04680 or stha:NCTC11429_03977.

citrate lyase activation
- Dephospho-CoA + ATP <=> 2'-(5''-triphosphoribosyl)-3'-dephospho-CoA + Adenine in the cytosol. Atp:3'-Dephospho-Coa 5-Triphosphoribosyltransferase (EC 2.4.2.52, 2.7.8.25), encoded by eau:DI57_00610 or klw:DA718_03360 or auh:AWM75_07060 or koc:AB185_25570 or kpn:KPN_00038 or koc:AB185_31800 or asi:ASU2_04445 or kqv:B8P98_23605 or aeu:ACEE_04550 or koe:A225_3202.

acetyl-CoA fermentation to butanoate II
- 3-Hydroxybutanoyl-CoA + NADP <=> Acetoacetyl-CoA + NADPH + H+ in the cytosol. (S)-3-Hydroxybutanoyl-CoA:NADP+ oxidoreductase (EC 1.1.1.157, 1.1.1.36), encoded by koc:AB185_21655.

beta-alanine biosynthesis II
- ATP + CoA + Propionate => PPi + AMP + H+ + Propionyl-CoA in the cytosol. Propionate--Coa Ligase (EC 6.2.1.1, 6.2.1.17), encoded by hyb:Q5W_03760 or kox:KOX_08465.

unsaturated, even numbered fatty acid beta-oxidation
- 3-Hydroxybutanoyl-CoA <=> H2O + Crotonyl-CoA in the cytosol. Atech2 (EC 4.2.1.119, 4.2.1.17, 4.2.1.55), encoded by dex:HWD60_13890 or kll:BJF97_13660.

Penicillin and cephalosporin biosynthesis
- ACV + O2 => Isopenicillin N + 2 H2O in the cytosol. rxn03327 (EC 1.21.3.1), encoded by aab:A4R43_03225 or psuu:Psuf_059690.
- Cephalosporin C + H2O <=> Deacetylcephalosporin C + Acetate + H+ in the cytosol. Cephalosporin-C acetylhdrolase (EC 3.1.1.41), encoded by blh:BaLi_c03950.

4-hydroxyphenylacetate degradation
- 4-Hydroxy-2-ketopimelate <=> Pyruvate + 4-Oxobutanoate in the cytosol. 4-Hydroxy-2-Oxo-Heptandioate Succinate Semialdehyde-Lyase (Pyruvate-Forming) (EC 4.1.2.-, 4.1.2.52), encoded by kox:KOX_10030.

enterobacterial common antigen biosynthesis
- UDP-N-acetylglucosamine + Undecaprenylphosphate <=> Undecaprenyl diphospho N-acetyl-glucosamine + UMP in the cytosol. Udp-N-Acetyl-D-Glucosamine:Undecaprenyl-Phosphate N-Acetyl-D-Glucosamine Phosphotransferase (EC 2.7.8.33), encoded by kox:KOX_07555 or gur:Gura_3046.

Ethylbenzene degradation
- Benzoyl acetyl-CoA + CoA <=> Benzoyl-CoA + Acetyl-CoA in the cytosol. R05506 (EC 2.3.1.-, 2.3.1.16), encoded by koc:AB185_15455 or kox:KOX_07830 or koc:AB185_20100.

Kdo transfer to lipid IVA III (Chlamydia)
- CMP-KDO + kdo2-lipid iva <=> Kdo3-lipid IVA + CMP + H+ in the cytosol. Cmp-3-Deoxy-D-Manno-Oct-2-Ulosonate:(Kdo)2-Lipid Iva 3-Deoxy-D-Manno-Oct-2-Ulosonate Transferase [(2->8) Glycosidic Bond-Forming] (EC 2.4.99.14), encoded by hhl:Halha_2401 or hor:Hore_18890 or kox:KOX_05915.

Naphthalene degradation
- (2-Naphthyl)methanol + NAD <=> 2-Naphthaldehyde + NADH + H+ in the cytosol. Alcohol:Nad+ Oxidoreductase (EC 1.1.1.1), encoded by kox:KOX_20090 or kox:KOX_19595 or koc:AB185_06630 or rle:pRL100135 or hya:HY04AAS1_1631 or ock:EXM22_12425 or rpb:RPB_0946 or reh:H16_B0517 or reh:H16_B1699 or trb:HB776_05105 or koc:AB185_18845 or bbet:F8237_28030.
- 1-Naphthalenemethanol + NAD <=> 1-Naphthaldehyde + NADH + H+ in the cytosol. 1-Hydroxymethylnaphthalene:Nad+ Oxidoreductase (EC 1.1.1.1), encoded by kox:KOX_20090 or kox:KOX_19595 or koc:AB185_06630 or rle:pRL100135 or hya:HY04AAS1_1631 or ock:EXM22_12425 or rpb:RPB_0946 or reh:H16_B0517 or reh:H16_B1699 or trb:HB776_05105 or koc:AB185_18845 or bbet:F8237_28030.

Retinol metabolism
- Retinol + NAD <=> Retinal + NADH + H+ in the cytosol. Retinol Dehydrogenase (EC 1.1.1.1, 1.1.1.105), encoded by kox:KOX_20090 or kox:KOX_19595 or koc:AB185_06630 or rle:pRL100135 or hya:HY04AAS1_1631 or rpb:RPB_0946 or reh:H16_B0517 or reh:H16_B1699 or trb:HB776_05105 or paru:CYR75_05220 or bbet:F8237_28030.

superpathway of (Kdo)2-lipid A biosynthesis
- D-Ribulose5-phosphate <=> D-Arabinose5-phosphate in the cytosol. D-Arabinose-5-Phosphate Aldose-Ketose-Isomerase (EC 5.3.1.13), encoded by kox:KOX_03790 or klw:DA718_06420.

Tropane, piperidine and pyridine alkaloid biosynthesis
- N-Methylputrescine + O2 => 1-Methylpyrrolinium + NH3 + H2O2 in the cytosol. Primary-Amine Oxidase (EC 1.4.3.21), encoded by koc:AB185_21610.
- H2O + O2 + Cadaverine => 5-Aminopentanal + NH3 + H2O2 in the cytosol. Primary-Amine Oxidase (EC 1.4.3.21), encoded by koc:AB185_21610.

trehalose degradation I (low osmolarity)
- H2O + Trehalose 6-phosphate <=> beta-D-Glucose + beta-D-Glucose 6-phosphate in the cytosol. R06113 (EC 3.2.1.122, 3.2.1.93), encoded by kox:KOX_06480 or kok:KONIH1_02900 or kox:KOX_24775.

pyruvate fermentation to acetate and lactate I
- NAD + CoA + Pyruvate <=> NADH + CO2 + Acetyl-CoA in the cytosol. Pyruvate Dehydrogenase (EC 1.2.1.-, 1.2.1.M10, 1.2.4.1), encoded by kox:KOX_20460 or kox:KOX_11045 or kox:KOX_11050 or ppd:Ppro_1027 or koc:AB185_22655 or kox:KOX_11055.

Biosynthesis of vancomycin group antibiotics
- dTDP-3-amino-2,3,6-trideoxy-D-threo-hexopyranos-4-ulose + S-Adenosyl-L-methionine => dTDP-3-amino-2,3,6-trideoxy-C-methyl-D-erythro-hexopyranos-4-ulose + S-Adenosyl-homocysteine + H+ in the cytosol. rxn04476, encoded by ahm:TL08_05820.

superpathway of seleno-compound metabolism
- O-Acetyl-L-serine + Selenide <=> Acetate + Selenocysteine in the cytosol. O3-Acetyl-L-serine acetate-lyase (adding hydrogen sulfide) (EC 2.5.1.47), encoded by chel:AL346_18105 or pfla:Pflav_073950 or kox:KOX_12795 or kom:HR38_24995.

phenazine-1-carboxylate biosynthesis
- L-Glutamine + Chorismate <=> 2-amino-2-deoxyisochorismic acid + L-Glutamate in the cytosol. (2S)-2-Amino-4-Deoxychorismate:L-Glutamate Aminotransferase (EC 2.6.1.86), encoded by koc:AB185_20690.

Biosynthesis of type II polyketide products
- Plicamycin => 4'-keto-mithramycin + 2 H+ in the cytosol. R09354, encoded by ag:CAK50787.

benzoyl-CoA degradation I (aerobic)
- NADPH + O2 + H+ + Benzoyl-CoA => 2,3-Dihydro-2,3-dihydroxybenzoyl-CoA + H2O + NADP in the cytosol. Benzoyl-Coa,Nadph:Oxygen Oxidoreductase (2,3-Hydroxylating) (EC 1.14.12.21, 1.14.13.208), encoded by ppk:U875_06790.

superpathway of cytosolic glycolysis (plants), pyruvate dehydrogenase and TCA cycle
- NAD + CoA + 2-Oxoglutarate <=> NADH + CO2 + Succinyl-CoA in the cytosol. 2-Oxoglutarate dehydrogenase complex (EC 1.2.1.M9, 1.2.4.2, 1.8.1.4), encoded by koc:AB185_27550 or koc:AB185_22655 or kox:KOX_14590 or kox:KOX_11055.

S-methyl-5'-thioadenosine degradation III
- H2O + H+ + 5-Methylthioadenosine <=> 5'-Deoxy-5'-methylthioinosine + NH3 in the cytosol. S-Methyl-5'-Thioadenosine Amidohydrolase (EC 3.5.4.31), encoded by smr:Smar_0236.

Phosphonate and phosphinate metabolism
- Demethylphosphinothricin + Acetyl-CoA <=> CoA + H+ + N-Adpt in the cytosol. acetyl-CoA:demethylphosphinothricin N-acetyltransferase (EC 2.3.1.-, 2.3.1.183), encoded by strc:AA958_19955 or svc:STVA_27230.
- N-Adpt + H2O + 3 ATP + 2 L-Alanine <=> N-Acetyldemethylphosphinothricin tripeptide + 3 PPi + 3 AMP + 6 H+ in the cytosol. N-acetyldemethylphosphinothricin:L-alanine:L-alanine ligase(AMP-forming), encoded by ag:CAJ14039.

Arachidonic acid metabolism
- 15(S)-HPETE + 2 GSH => 15(S)-HETE + H2O + Oxidized glutathione in the cytosol. Glutathione: 15-HPETE oxidoreductase (EC 1.11.1.9), encoded by kox:KOX_22885.
- 5(S)-HPETE + 2 GSH => 5-HETE + H2O + Oxidized glutathione in the cytosol. Glutathione: 5-HPETE oxidoreductase (EC 1.11.1.9), encoded by kox:KOX_22885.

Glycosphingolipid biosynthesis - ganglio series
- GM2 + H2O <=> GM3 + N-Acetyl-beta-D-galactosamine in the cytosol. N-Acetyl-D-galactosaminyl-(N-acetylneuraminyl)-D-galactosyl-D- glucosylceramide N-acetylhexosaminohydrolase (EC 3.2.1.52), encoded by gdj:Gdia_1396.

gallate degradation II
- Gallate + O2 => 2-Pyrone-4,6-dicarboxylate + H2O + H+ in the cytosol. Gallate:oxygen 3,4-oxidoreductase (decyclizing) (EC 1.13.11.3), encoded by kox:KOX_19620 or kox:KOX_19615.

Novobiocin biosynthesis
- 3-Dimethylallyl-4-hydroxyphenylpyruvate + O2 => 3-Dimethylallyl-4-hydroxymandelic acid + CO2 in the cytosol. rxn04579 (EC 1.13.11.83), encoded by ngv:CDO52_02235.
- O2 + 3-Dimethylallyl-4-hydroxymandelic acid => 3-Dimethylallyl-4-hydroxybenzoate + H2O + CO2 in the cytosol. rxn07160 (EC 1.13.12.23), encoded by ngv:CDO52_02235.

polymyxin resistance
- H2O + Undecaprenyl phosphate alpha-L-Ara4FN <=> Undecaprenyl phosphate alpha-L-Ara4N + Formate in the cytosol. 4-Deoxy-4-Formamido-L-Arabinose-Phosphoundecaprenol Amidohydrolase (EC 3.5.1.-), encoded by kox:KOX_05065.

ribose phosphorylation
- Ribose <=> beta-D-Ribofuranose in the cytosol. D-Ribose Pyranase (EC 5.-.-.-, 5.4.99.-, 5.4.99.62), encoded by kox:KOX_06790.

iron reduction and absorption
- 2 Fe2+ [extracellular] <=> 2 Fe2+ [cytosol]. RXN-9458.ce, no gene assigned.

L-lysine biosynthesis I
- Pyruvate + L-Aspartate4-semialdehyde => 2 H2O + H+ + Dihydrodipicolinate in the cytosol. Dihydrodipicolinic Acid Synthase (EC 4.2.1.52), no gene assigned.